One subsystem of GCA_014931415.1 (dienerlab/2026_strain_course), a genome-scale metabolic model of an organism or community that the file does not name: 17 reactions and 1 gene.

reaction | equation | compartment | EC | gene rule | PMID
Acyl-CoA:2-acyl-sn-glycerol-3-phosphate O-acyltransferase | Acyl-CoA + 2-Acyl-sn-glycerol 3-phosphate → H+ + CoA + 1,2-diacyl-sn-glycerol 3-phosphate | cytosol | 2.3.1.51 | CP063121_1_761 | -
1-tetradecanoyl-sn-glycerol 3-phosphate O-acyltransferase (n-C12:0) | H+ + Dodecanoyl-ACP + 1-dodecanoyl-sn-glycerol 3-phosphate → ACP + 1,2-didodecanoyl-sn-glycerol 3-phosphate | cytosol | 2.3.1.51 | CP063121_1_761 | -
1-tetradecanoyl-sn-glycerol 3-phosphate O-acyltransferase (n-C14:0) | H+ + Myristoyl-ACP + 1-tetradecanoyl-sn-glycerol 3-phosphate ⇌ ACP + 1,2-ditetradecanoyl-sn-glycerol 3-phosphate | cytosol | 2.3.1.51 | CP063121_1_761 | -
1-tetradec-7-enoyl-sn-glycerol 3-phosphate O-acyltransferase (n-C14:1) | Tetradecenoyl-ACP + 1-tetradec-7-enoyl-sn-glycerol 3-phosphate → ACP + 1,2-ditetradec-7-enoyl-sn-glycerol 3-phosphate | cytosol | 2.3.1.51 | CP063121_1_761 | -
1-hexadecanoyl-sn-glycerol 3-phosphate O-acyltransferase (n-C16:0) | Palmitoyl-ACP + 1-hexadecanoyl-sn-glycerol 3-phosphate → ACP + 1,2-dihexadecanoyl-sn-glycerol 3-phosphate | cytosol | 2.3.1.51 | CP063121_1_761 | -
1-hexadec-7-enoyl-sn-glycerol 3-phosphate O-acyltransferase (n-C16:1) | Hexadecenoyl-ACP + 1-hexadec-9-enoyl-sn-glycerol 3-phosphate → ACP + 1,2-dihexadec-9-enoyl-sn-glycerol 3-phosphate | cytosol | 2.3.1.51 | CP063121_1_761 | -
1-octadecanoyl-sn-glycerol 3-phosphate O-acyltransferase (n-C18:0) | H+ + Octadecanoyl-ACP + 1-octadecanoyl-sn-glycerol 3-phosphate → ACP + 1,2-dioctadecanoyl-sn-glycerol 3-phosphate | cytosol | 2.3.1.51 | CP063121_1_761 | -
1-octadec-7-enoyl-sn-glycerol 3-phosphate O-acyltransferase (n-C18:1) | Octadecenoyl-ACP + 1-octadec-11-enoyl-sn-glycerol 3-phosphate → ACP + 1,2-dioctadec-11-enoyl-sn-glycerol 3-phosphate | cytosol | 2.3.1.51 | CP063121_1_761 | -
palmitoyl-1-acylglycerol-3-phosphate O-acyltransferase | Palmitoyl-CoA + 1-hexadecanoyl-sn-glycerol 3-phosphate → CoA + 1,2-dihexadecanoyl-sn-glycerol 3-phosphate | cytosol | 2.3.1.51 | CP063121_1_761 | -
myristoyl-1-acylglycerol-3-phosphate O-acyltransferase | H+ + Myristoyl-CoA + 1-tetradecanoyl-sn-glycerol 3-phosphate → CoA + 1,2-ditetradecanoyl-sn-glycerol 3-phosphate | cytosol | 2.3.1.51 | CP063121_1_761 | -
stearoyl-1-acylglycerol-3-phosphate O-acyltransferase | H+ + 1-octadecanoyl-sn-glycerol 3-phosphate + strcoa → CoA + 1,2-dioctadecanoyl-sn-glycerol 3-phosphate | cytosol | 2.3.1.51 | CP063121_1_761 | -
isoheptadecanoyl-1-acylglycerol-3-phosphate O-acyltransferase | fa11coa + 1-isoheptadecanoyl-sn-glycerol 3-phosphate → H+ + CoA + 1,2-diisoheptadecanoyl-sn-glycerol 3-phosphate | cytosol | 2.3.1.51 | CP063121_1_761 | -
anteisoheptadecanoyl-1-acylglycerol-3-phosphate O-acyltransferase | fa12coa + 1-anteisoheptadecanoyl-sn-glycerol 3-phosphate → H+ + CoA + 1,2-dianteisoheptadecanoyl-sn-glycerol 3-phosphate | cytosol | 2.3.1.51 | CP063121_1_761 | -
isotetradecanoyl-1-acylglycerol-3-phosphate O-acyltransferase | fa1coa + 1-isotetradecanoyl-sn-glycerol 3-phosphate → H+ + CoA + 1,2-diisotetradecanoyl-sn-glycerol 3-phosphate | cytosol | 2.3.1.51 | CP063121_1_761 | -
isopentadecanoyl-1-acylglycerol-3-phosphate O-acyltransferase | fa3coa + 1-isopentadecanoyl-sn-glycerol 3-phosphate → H+ + CoA + 1,2-diisopentadecanoyl-sn-glycerol 3-phosphate | cytosol | 2.3.1.51 | CP063121_1_761 | -
anteisopentadecanoyl-1-acylglycerol-3-phosphate O-acyltransferase | fa4coa + 1-anteisopentadecanoyl-sn-glycerol 3-phosphate → H+ + CoA + 1,2-dianteisopentadecanoyl-sn-glycerol 3-phosphate | cytosol | 2.3.1.51 | CP063121_1_761 | -
isohexadecanoyl-1-acylglycerol-3-phosphate O-acyltransferase | fa6coa + 1-isohexadecanoyl-sn-glycerol 3-phosphate → H+ + CoA + 1,2-diisohexadecanoyl-sn-glycerol 3-phosphate | cytosol | 2.3.1.51 | CP063121_1_761 | -

Subsystem: palmitoleate biosynthesis III (cyanobacteria)